One subsystem of C_acetobutylicum (DriesClose/Validation-PaRMMoSaHN), a genome-scale metabolic model of an organism or community that the file does not name: 5 reactions and 1 gene.

1. GTP 7,8-8,9-dihydrolase, EC 3.5.4.16
   H2O + GTP => 2 H+ + Formate + 7,8-Dihydroneopterin 3'-triphosphate  (cytosol)
   Genes: BCPNCO_18535
   KEGG R00424; MetaNetX MNXR100453

2. formamidopyrimidine nucleoside triphosphate amidohydrolase, EC 3.5.4.16
   H2O + Formamidopyrimidine nucleoside triphosphate <=> H+ + Formate + 2,5-Diaminopyrimidine nucleoside triphosphate  (cytosol)
   Genes: BCPNCO_18535
   MetaNetX MNXR105382

3. 2,5-Diaminopyrimidine nucleoside triphosphate mutase, EC 3.5.4.16
   2,5-Diaminopyrimidine nucleoside triphosphate <=> 2,5-Diamino-6-(5'-triphosphoryl-3',4'-trihydroxy-2'-oxopentyl)- amino-4-oxopyrimidine  (cytosol)
   Genes: BCPNCO_18535
   KEGG R05048; MetaNetX MNXR105383

4. 2-Amino-4-hydroxy-6-(erythro-1,2,3-trihydroxypropyl) dihydropteridine triphosphate hydrolase, EC 3.5.4.16
   2,5-Diamino-6-(5'-triphosphoryl-3',4'-trihydroxy-2'-oxopentyl)- amino-4-oxopyrimidine => H2O + 7,8-Dihydroneopterin 3'-triphosphate  (cytosol)
   Genes: BCPNCO_18535
   KEGG R04639; MetaNetX MNXR105370

5. GTP 8,9-hydrolase, EC 3.5.4.16
   H2O + GTP => H+ + Formamidopyrimidine nucleoside triphosphate  (cytosol)
   Genes: BCPNCO_18535
   MetaNetX MNXR105308

Subsystem: threo-tetrahydrobiopterin biosynthesis